One subsystem of Path2Models BMID000000141815, a genome-scale metabolic model of Methanothermococcus okinawensis (strain DSM 14208 / JCM 11175 / IH1): 1 reaction and 3 genes.
The model assigns no subsystems; reactions are grouped by the KEGG pathway of their KEGG reaction, so a group may be only a fragment of its pathway. Arrows are two-way because the pipeline did not curate directions.

- H2O + UDP-D-glucose(2-) + 2 NAD(+) ⇌ 3 H(+) + 2 NADH(2-) + UDP-alpha-D-glucuronate(3-) in the intracellular. UDP-glucose:NAD+ 6-oxidoreductase (EC 1.1.1.22), encoded by METOK_RS00275 or MetaCyc_GHB9_55_MONOMER or MetaCyc_GHB9_1055_MONOMER.

Genes: METOK_RS00275, MetaCyc_GHB9_55_MONOMER, MetaCyc_GHB9_1055_MONOMER

Subsystem: Ascorbate and aldarate metabolism